results_no_weight_file (opencobra/cobratoolbox): Pyrimidine metabolism (part 1 of 2)
Organism: Escherichia coli str. K-12 substr. MG1655
339 reactions.
The model file names no subsystems; reactions are grouped by the subsystem or pathway that their identifiers have in BiGG, VMH, KEGG or MetaCyc, so a group may be only a fragment of its pathway.

reaction | equation | compartment | EC | gene rule | PMID
R00139: rxn00107 | ATP C10H12N5O13P3 + 2'-Deoxy-5-hydroxymethylcytidine-5'-diphosphate ⇌ ADP C10H12N5O10P2 + 2'-Deoxy-5-hydroxymethylcytidine-5'-triphosphate | cytosol | - | - | -
R00140: rxn00108 | ADP C10H12N5O10P2 + 2'-Deoxy-5-hydroxymethylcytidine-5'-diphosphate ⇌ ATP C10H12N5O13P3 + 5-Hydroxymethyldeoxycytidylate | cytosol | - | - | -
R01669: 5,10-Methylenetetrahydrofolate:deoxycytidylate | DCMP C9H12N3O7P + H2O + 5,10-Methylenetetrahydrofolate ⇌ thf + 5-Hydroxymethyldeoxycytidylate | cytosol | - | - | -
R06613: 5,10-methylenetetrahydrofolate,FADH2:dUMP C-methyltransferase | DUMP C9H11N2O8P + FADH2 + 5,10-Methylenetetrahydrofolate ⇌ DTMP C10H13N2O8P + FAD + thf | cytosol | - | - | -
R01567: ATP:thymidine 5'-phosphotransferase | ATP C10H12N5O13P3 + Thymidine C10H14N2O5 ⇌ ADP C10H12N5O10P2 + DTMP C10H13N2O8P | cytosol | - | - | -
R01569: Thymidylate 5'-phosphohydrolase | DTMP C10H13N2O8P + H2O ⇌ Phosphate + Thymidine C10H14N2O5 | cytosol | - | - | -
R01570: Thymidine:orthophosphate deoxyribosyltransferase | Phosphate + Thymidine C10H14N2O5 ⇌ 2-Deoxy-D-ribose 1-phosphate + thym | cytosol | - | - | -
R02484: deoxyuridine:orthophosphate 2-deoxy-D-ribosyltransferase | duri + Phosphate ⇌ 2-Deoxy-D-ribose 1-phosphate + ura | cytosol | - | - | -
R00966: UMP:pyrophosphate phosphoribosyltransferase | Diphosphate + UMP C9H11N2O9P ⇌ prpp + ura | cytosol | - | - | -
R01870: Orotidine-5'-phosphate:pyrophosphate phosphoribosyltransferase | Orotidine 5'-phosphate + Diphosphate ⇌ orot + prpp | cytosol | - | - | -
R01867: (S)-Dihydroorotate:oxygen oxidoreductase | (S)-Dihydroorotate + O2 ⇌ h2o2 + orot | cytosol | - | - | -
R01868: (S)-dihydroorotate:quinone oxidoreductase | (S)-Dihydroorotate + C15602 ⇌ orot + Reduced quinone | cytosol | - | - | -
R01869: (S)-Dihydroorotate:(acceptor) oxidoreductase | (S)-Dihydroorotate + NAD+ ⇌ H+ + NADH + orot | cytosol | - | - | -
R00974: Cytosine aminohydrolase | csn + H2O ⇌ ura + NH3 | cytosol | - | - | -
R00976: uracil:acceptor oxidoreductase | H2O + ura + A ⇌ AH2 + Malonylurea | cytosol | - | - | -
R01413: thymine:acceptor oxidoreductase | H2O + thym + A ⇌ AH2 + 5-Methylbarbiturate | cytosol | - | - | -
R03870: 5-Methylbarbiturate amidohydrolase | 2 H2O + 5-Methylbarbiturate ⇌ Urea CH4N2O + Methylmalonate | cytosol | - | - | -
R07629: 3-oxo-3-ureidopropanoate amidohydrolase (urea- and malonate-forming) | H2O + Malonuric acid ⇌ Urea CH4N2O + HC00319 | cytosol | - | - | -
R02139: Barbiturate amidohydrolase | H2O + Malonylurea ⇌ Malonuric acid | cytosol | - | - | -
R00977: 5,6-Dihydrouracil:NAD+ oxidoreductase | NAD+ + 5,6-dihydrouracil ⇌ H+ + NADH + ura | cytosol | - | - | -
R00978: 5,6-Dihydrouracil:NADP+ oxidoreductase | NADP+ + 5,6-dihydrouracil ⇌ H+ + NADPH + ura | cytosol | - | - | -
R01055: Uracil hydro-lyase (adding D-ribose 5-phosphate) | r5p + ura ⇌ H2O + Pseudouridine 5'-phosphate | cytosol | - | - | -
R03315: ATP:pseudouridine 5'-phosphotransferase | ATP C10H12N5O13P3 + Pseudouridine ⇌ ADP C10H12N5O10P2 + Pseudouridine 5'-phosphate | cytosol | - | - | -
R01080: Uridine ribohydrolase | H2O + uri ⇌ rib-D + ura | cytosol | - | - | -
R02137: Cytidine ribohydrolase | cytd + H2O ⇌ csn + rib-D | cytosol | - | - | -
R00510: Cytidine-5'-monophosphate phosphoribo(deoxyribo)hydrolase | CMP C9H12N3O8P + H2O ⇌ csn + r5p | cytosol | - | - | -
R02296: Cytidine:orthophosphate alpha-D-ribosyltransferase | cytd + Phosphate ⇌ csn + Ribose 1-phosphate | cytosol | - | - | -
R01876: Uridine:orthophosphate ribosyltransferase | Phosphate + uri ⇌ ura + Ribose 1-phosphate | cytosol | - | - | -
R01411: 5-Methylcytosine aminohydrolase | H2O + 5-Methylcytosine ⇌ thym + NH3 | cytosol | - | - | -
R01414: 5,6-Dihydrothymine:NAD+ oxidoreductase | NAD+ + 5,6-Dihydrothymine ⇌ H+ + NADH + thym | cytosol | - | - | -
R01415: 5,6-Dihydrothymine:NADP+ oxidoreductase | NADP+ + 5,6-Dihydrothymine ⇌ H+ + NADPH + thym | cytosol | - | - | -
R02806: Nucleoside:purine(pyrimidine) deoxy-D-ribosyltransferase | Thymidine C10H14N2O5 + Base ⇌ thym + Deoxynucleoside | cytosol | - | - | -
R02092: dTDP diphosphohydrolase | DTDP C10H13N2O11P2 + H2O ⇌ DTMP C10H13N2O8P + Phosphate | cytosol | - | - | -
R02094: ATP:dTMP phosphotransferase | ATP C10H12N5O13P3 + DTMP C10H13N2O8P ⇌ ADP C10H12N5O10P2 + DTDP C10H13N2O11P2 | cytosol | - | - | -
R02093: ATP:nucleoside-diphosphate phosphatransferase | ATP C10H12N5O13P3 + DTDP C10H13N2O11P2 ⇌ ADP C10H12N5O10P2 + DTTP C10H13N2O14P3 | cytosol | - | - | -
R00378: Thymidine triphosphate:DNA deoxynucleotidyltransferase | DTTP C10H13N2O14P3 ⇌ Diphosphate | cytosol | - | - | -
R02095: dTTP nucleotidohydrolase | DTTP C10H13N2O14P3 + H2O ⇌ DTDP C10H13N2O11P2 + Phosphate | cytosol | - | - | -
R02096: dTTP:cytidine 5'-phosphotransferase | cytd + DTTP C10H13N2O14P3 ⇌ CMP C9H12N3O8P + DTDP C10H13N2O11P2 | cytosol | - | - | -
R00511: Cytidine-5'-monophosphate phosphohydrolase | CMP C9H12N3O8P + H2O ⇌ cytd + Phosphate | cytosol | - | - | -
R00513: ATP:cytidine 5'-phosphotransferase | ATP C10H12N5O13P3 + cytd ⇌ ADP C10H12N5O10P2 + CMP C9H12N3O8P | cytosol | - | - | -
R00512: ATP:CMP phosphotransferase | ATP C10H12N5O13P3 + CMP C9H12N3O8P ⇌ ADP C10H12N5O10P2 + CDP C9H12N3O11P2 | cytosol | - | - | -
R00440: Polyribonucleotide:orthophosphate nucleotidyltransferase | Phosphate ⇌ CDP C9H12N3O11P2 | cytosol | - | - | -
R00514: CDP diphosphohydrolase | CDP C9H12N3O11P2 + H2O ⇌ CMP C9H12N3O8P + Phosphate | cytosol | - | - | -
R00515: CTP pyrophosphohydrolase | CTP C9H12N3O14P3 + H2O ⇌ CMP C9H12N3O8P + Diphosphate | cytosol | - | - | -
R00516: UTP:cytidine 5'-phosphotransferase | cytd + UTP C9H11N2O15P3 ⇌ CMP C9H12N3O8P + UDP C9H11N2O12P2 | cytosol | - | - | -
R00517: GTP:cytidine 5'-phosphotransferase | cytd + GTP C10H12N5O14P3 ⇌ CMP C9H12N3O8P + GDP C10H12N5O11P2 | cytosol | - | - | -
R00962: ITP:cytidine 5'-phosphotransferase | cytd + ITP C10H11N4O14P3 ⇌ CMP C9H12N3O8P + IDP C10H11N4O11P2 | cytosol | - | - | -
R01548: dATP:cytidine 5'-phosphotransferase | cytd + DATP C10H12N5O12P3 ⇌ CMP C9H12N3O8P + DADP C10H12N5O9P2 | cytosol | - | - | -
R02091: dGTP:cytidine 5'-phosphotransferase | cytd + DGTP C10H12N5O13P3 ⇌ CMP C9H12N3O8P + DGDP C10H12N5O10P2 | cytosol | - | - | -
R02371: dCTP:cytidine 5'-phosphotransferase | cytd + DCTP C9H12N3O13P3 ⇌ CMP C9H12N3O8P + DCDP C9H12N3O10P2 | cytosol | - | - | -
R02372: dUTP:cytidine 5'-phosphotransferase | cytd + DUTP C9H11N2O14P3 ⇌ CMP C9H12N3O8P + DUDP C9H11N2O11P2 | cytosol | - | - | -
R02018: 2'-Deoxyuridine 5'-diphosphate:oxidized-thioredoxin | DUDP C9H11N2O11P2 + H2O + Oxidized thioredoxin ⇌ Reduced thioredoxin + UDP C9H11N2O12P2 | cytosol | - | - | -
R02016: TRDR | NADP+ + Reduced thioredoxin ⇌ H+ + NADPH + Oxidized thioredoxin | cytosol | - | - | -
R02022: Ribonucleotide reductase: CTP | DCTP C9H12N3O13P3 + H2O + Oxidized thioredoxin ⇌ CTP C9H12N3O14P3 + Reduced thioredoxin | cytosol | - | - | -
R00442: Uridine triphosphate:RNA nucleotidyltransferase (DNA-directed) | CTP C9H12N3O14P3 ⇌ Diphosphate | cytosol | - | - | -
R00568: CTP aminohydrolase | CTP C9H12N3O14P3 + H2O ⇌ UTP C9H11N2O15P3 + NH3 | cytosol | - | - | -
R00156: ATP:nucleoside-diphosphate phosphatransferase | ATP C10H12N5O13P3 + UDP C9H11N2O12P2 ⇌ ADP C10H12N5O10P2 + UTP C9H11N2O15P3 | cytosol | - | - | -
R00159: UTP diphosphohydrolase | H2O + UTP C9H11N2O15P3 ⇌ Phosphate + UDP C9H11N2O12P2 | cytosol | - | - | -
R00155: UDP diphosphohydrolase | H2O + UDP C9H11N2O12P2 ⇌ Phosphate + UMP C9H11N2O9P | cytosol | - | - | -
R00158: ATP:nucleoside-phosphate phosphotransferase | ATP C10H12N5O13P3 + UMP C9H11N2O9P ⇌ ADP C10H12N5O10P2 + UDP C9H11N2O12P2 | cytosol | - | - | -
R00438: Polyribonucleotide:orthophosphate nucleotidyltransferase | Phosphate ⇌ UDP C9H11N2O12P2 | cytosol | - | - | -
R00967: UTP:uridine 5'-phosphotransferase | uri + UTP C9H11N2O15P3 ⇌ UDP C9H11N2O12P2 + UMP C9H11N2O9P | cytosol | - | - | -
R00287: UDPglucose pyrophosphohydrolase | H2O + udpg ⇌ g1p + UMP C9H11N2O9P | cytosol | - | - | -
R00662: Uridine triphosphate pyrophosphohydrolase | H2O + UTP C9H11N2O15P3 ⇌ Diphosphate + UMP C9H11N2O9P | cytosol | - | - | -
R00963: Uridine 5'-monophosphate phosphohydrolase | H2O + UMP C9H11N2O9P ⇌ Phosphate + uri | cytosol | - | - | -
R00964: ATP:uridine 5'-phosphotransferase | ATP C10H12N5O13P3 + uri ⇌ ADP C10H12N5O10P2 + UMP C9H11N2O9P | cytosol | - | - | -
R00965: Orotidine-5'-phosphate carboxy-lyase | Orotidine 5'-phosphate ⇌ CO2 + UMP C9H11N2O9P | cytosol | - | - | -
R00968: GTP:uridine 5'-phosphotransferase | GTP C10H12N5O14P3 + uri ⇌ GDP C10H12N5O11P2 + UMP C9H11N2O9P | cytosol | - | - | -
R00969: P1,P4-Bis(5'-nucleosyl)-tetraphosphate nucleotidohydrolase | H2O + UppppU ⇌ UMP C9H11N2O9P + UTP C9H11N2O15P3 | cytosol | - | - | -
R00970: ITP:uridine 5'-phosphotransferase | ITP C10H11N4O14P3 + uri ⇌ IDP C10H11N4O11P2 + UMP C9H11N2O9P | cytosol | - | - | -
R01549: dATP:uridine 5'-phosphotransferase | DATP C10H12N5O12P3 + uri ⇌ DADP C10H12N5O9P2 + UMP C9H11N2O9P | cytosol | - | - | -
R01880: dGTP:uridine 5'-phosphotransferase | DGTP C10H12N5O13P3 + uri ⇌ DGDP C10H12N5O10P2 + UMP C9H11N2O9P | cytosol | - | - | -
R02097: dTTP:uridine 5'-phosphotransferase | DTTP C10H13N2O14P3 + uri ⇌ DTDP C10H13N2O11P2 + UMP C9H11N2O9P | cytosol | - | - | -
R02327: dCTP:uridine 5'-phosphotransferase | DCTP C9H12N3O13P3 + uri ⇌ DCDP C9H12N3O10P2 + UMP C9H11N2O9P | cytosol | - | - | -
R01665: ATP:CMP phosphotransferase | ATP C10H12N5O13P3 + DCMP C9H12N3O7P ⇌ ADP C10H12N5O10P2 + DCDP C9H12N3O10P2 | cytosol | - | - | -
R01667: dCDP nucleotidohydrolase | DCDP C9H12N3O10P2 + H2O ⇌ DCMP C9H12N3O7P + Phosphate | cytosol | - | - | -
R01663: dCMP aminohydrolase | DCMP C9H12N3O7P + H2O ⇌ DUMP C9H11N2O8P + NH3 | cytosol | - | - | -
R02098: ATP:dTMP phosphotransferase | ATP C10H12N5O13P3 + DUMP C9H11N2O8P ⇌ ADP C10H12N5O10P2 + DUDP C9H11N2O11P2 | cytosol | - | - | -
R02330: dUTP nucleotidohydrolase | DUTP C9H11N2O14P3 + H2O ⇌ DUDP C9H11N2O11P2 + Phosphate | cytosol | - | - | -
R02331: ATP:nucleoside-diphosphate phosphatransferase | ATP C10H12N5O13P3 + DUDP C9H11N2O11P2 ⇌ ADP C10H12N5O10P2 + DUTP C9H11N2O14P3 | cytosol | - | - | -
R02023: Ribonucleotide reductase: UTP | DUTP C9H11N2O14P3 + H2O + Oxidized thioredoxin ⇌ Reduced thioredoxin + UTP C9H11N2O15P3 | cytosol | - | - | -
R02024: 2'-Deoxycytidine diphosphate:oxidized-thioredoxin 2'-oxidoreductase | DCDP C9H12N3O10P2 + H2O + Oxidized thioredoxin ⇌ CDP C9H12N3O11P2 + Reduced thioredoxin | cytosol | - | - | -
R00569: CTP diphosphohydrolase | CTP C9H12N3O14P3 + H2O ⇌ CDP C9H12N3O11P2 + Phosphate | cytosol | - | - | -
R00570: ATP:nucleoside-diphosphate phosphatransferase | ATP C10H12N5O13P3 + CDP C9H12N3O11P2 ⇌ ADP C10H12N5O10P2 + CTP C9H12N3O14P3 | cytosol | - | - | -
R00571: UTP:ammonia ligase(ADP-forming) | ATP C10H12N5O13P3 + UTP C9H11N2O15P3 + NH3 ⇌ ADP C10H12N5O10P2 + CTP C9H12N3O14P3 + Phosphate | cytosol | - | - | -
R00573: UTP:ammonia ligase(ADP-forming) | ATP C10H12N5O13P3 + H2O + UTP C9H11N2O15P3 + L-Glutamine ⇌ ADP C10H12N5O10P2 + CTP C9H12N3O14P3 + glu-L + Phosphate | cytosol | - | - | -
R00575: Carbon-dioxide:L-glutamine amido-ligase (ADP-forming, | 2 ATP C10H12N5O13P3 + H2O + hco3 + L-Glutamine ⇌ 2 ADP C10H12N5O10P2 + cbp + glu-L + Phosphate | cytosol | - | - | -
R01397: Carbamoyl-phosphate:L-aspartate carbamoyltransferase | asp-L + cbp ⇌ N-Carbamoyl-L-aspartate + Phosphate | cytosol | - | - | -
R01993: (S)-Dihydroorotate amidohydrolase | (S)-Dihydroorotate + H2O ⇌ N-Carbamoyl-L-aspartate | cytosol | - | - | -
R00443: UTP:RNA uridylyltransferase | UTP C9H11N2O15P3 ⇌ Diphosphate | cytosol | - | - | -
R02100: dUTP nucleotidohydrolase | DUTP C9H11N2O14P3 + H2O ⇌ DUMP C9H11N2O8P + Diphosphate | cytosol | - | - | -
R02099: ATP:deoxyuridine 5'-phosphotransferase | ATP C10H12N5O13P3 + duri ⇌ ADP C10H12N5O10P2 + DUMP C9H11N2O8P | cytosol | - | - | -
R02101: 5,10-Methylenetetrahydrofolate:dUMP C-methyltransferase | DUMP C9H11N2O8P + 5,10-Methylenetetrahydrofolate ⇌ dhf + DTMP C10H13N2O8P | cytosol | - | - | -
R02102: 5'-nucleotidase (dUMP) | DUMP C9H11N2O8P + H2O ⇌ duri + Phosphate | cytosol | - | - | -
R02485: Deoxycytidine aminohydrolase | dcyt + H2O ⇌ duri + NH3 | cytosol | - | - | -
R07307: dCTP aminohydrolase (dUMP-forming) | DCTP C9H12N3O13P3 + 2 H2O ⇌ DUMP C9H11N2O8P + Diphosphate + NH3 | cytosol | - | - | -
R02325: dCTP aminohydrolase | DCTP C9H12N3O13P3 + H2O ⇌ DUTP C9H11N2O14P3 + NH3 | cytosol | - | - | -
R02332: dUTP:uridine 5'-phosphotransferase | DUTP C9H11N2O14P3 + uri ⇌ DUDP C9H11N2O11P2 + UMP C9H11N2O9P | cytosol | - | - | -
R01664: 2'-Deoxycytidine 5'-monophosphate phosphohydrolase | DCMP C9H12N3O7P + H2O ⇌ dcyt + Phosphate | cytosol | - | - | -
R01666: ATP:deoxycitidine 5'-phosphotransferase | ATP C10H12N5O13P3 + dcyt ⇌ ADP C10H12N5O10P2 + DCMP C9H12N3O7P | cytosol | - | - | -
R01668: dCTP nucleotidohydrolase | DCTP C9H12N3O13P3 + H2O ⇌ DCMP C9H12N3O7P + Diphosphate | cytosol | - | - | -
R02326: ATP:nucleoside-diphosphate phosphatransferase | ATP C10H12N5O13P3 + DCDP C9H12N3O10P2 ⇌ ADP C10H12N5O10P2 + DCTP C9H12N3O13P3 | cytosol | - | - | -
R00377: Deoxycytidine triphosphate:DNA deoxynucleotidyltransferase | DCTP C9H12N3O13P3 ⇌ Diphosphate | cytosol | - | - | -
R01877: Uridine 3'-monophosphate phosphohydrolase | H2O + 3 UMP C9H11N2O9P ⇌ Phosphate + uri | cytosol | - | - | -
R01878: Cytidine aminohydrolase | cytd + H2O ⇌ uri + NH3 | cytosol | - | - | -
R02370: Cytidine 3'-phosphate phosphohydrolase | H2O + 3 CMP C9H12N3O8P ⇌ cytd + Phosphate | cytosol | - | - | -
R02269: 5,6-Dihydrouracil amidohydrolase | H2O + 5,6-dihydrouracil ⇌ 3-Ureidopropanoate | cytosol | - | - | -
R00905: N-Carbamoyl-beta-alanine amidohydrolase | H2O + 3-Ureidopropanoate ⇌ CO2 + NH3 + beta-Alanine | cytosol | - | - | -
R03055: 5,6-Dihydrothymine amidohydrolase | H2O + 5,6-Dihydrothymine ⇌ 3uib | cytosol | - | - | -
R04666: 3-Ureidoisobutyrate amidohydrolase | H2O + 3uib ⇌ CO2 + NH3 + 3-Aminoisobutanoate | cytosol | - | - | -
R03538: 2',3'-Cyclic UMP 3'-nucleotidohydrolase | H2O + 2',3'-Cyclic UMP ⇌ 3 UMP C9H11N2O9P | cytosol | - | - | -
R03929: 2',3'-Cyclic CMP 3'-nucleotidohydrolase | H2O + 2',3'-Cyclic CMP ⇌ 3 CMP C9H12N3O8P | cytosol | - | - | -
R09289: 3-hydroxypropionate dehydrogenase (NADP+) | NADP+ + 3hpp ⇌ H+ + NADPH + msa | cytosol | - | - | -
R00139_e: rxn00107 | ATP C10H12N5O13P3 + 2'-Deoxy-5-hydroxymethylcytidine-5'-diphosphate ⇌ ADP C10H12N5O10P2 + 2'-Deoxy-5-hydroxymethylcytidine-5'-triphosphate | extracellular space | - | - | -
R00140_e: rxn00108 | ADP C10H12N5O10P2 + 2'-Deoxy-5-hydroxymethylcytidine-5'-diphosphate ⇌ ATP C10H12N5O13P3 + 5-Hydroxymethyldeoxycytidylate | extracellular space | - | - | -
R01669_e: 5,10-Methylenetetrahydrofolate:deoxycytidylate | DCMP C9H12N3O7P + H2O + 5,10-Methylenetetrahydrofolate ⇌ 5-Hydroxymethyldeoxycytidylate + thf | extracellular space | - | - | -
R06613_e: 5,10-methylenetetrahydrofolate,FADH2:dUMP C-methyltransferase | DUMP C9H11N2O8P + FADH2 + 5,10-Methylenetetrahydrofolate ⇌ DTMP C10H13N2O8P + FAD + thf | extracellular space | - | - | -
R01567_e: ATP:thymidine 5'-phosphotransferase | Thymidine C10H14N2O5 + ATP C10H12N5O13P3 ⇌ DTMP C10H13N2O8P + ADP C10H12N5O10P2 | extracellular space | - | - | -
R01569_e: Thymidylate 5'-phosphohydrolase | DTMP C10H13N2O8P + H2O ⇌ Phosphate + Thymidine C10H14N2O5 | extracellular space | - | - | -
R01570_e: Thymidine:orthophosphate deoxyribosyltransferase | Phosphate + Thymidine C10H14N2O5 ⇌ thym + 2-Deoxy-D-ribose 1-phosphate | extracellular space | - | - | -
R02484_e: deoxyuridine:orthophosphate 2-deoxy-D-ribosyltransferase | duri + Phosphate ⇌ ura + 2-Deoxy-D-ribose 1-phosphate | extracellular space | - | - | -
R00966_e: UMP:pyrophosphate phosphoribosyltransferase | UMP C9H11N2O9P + Diphosphate ⇌ ura + prpp | extracellular space | - | - | -
R01870_e: Orotidine-5'-phosphate:pyrophosphate phosphoribosyltransferase | Diphosphate + Orotidine 5'-phosphate ⇌ orot + prpp | extracellular space | - | - | -
R01867_e: (S)-Dihydroorotate:oxygen oxidoreductase | O2 + (S)-Dihydroorotate ⇌ h2o2 + orot | extracellular space | - | - | -
R01868_e: (S)-dihydroorotate:quinone oxidoreductase | C15602 + (S)-Dihydroorotate ⇌ orot + Reduced quinone | extracellular space | - | - | -
R01869_e: (S)-Dihydroorotate:(acceptor) oxidoreductase | NAD+ + (S)-Dihydroorotate ⇌ H+ + orot + NADH | extracellular space | - | - | -
R00974_e: Cytosine aminohydrolase | csn + H2O ⇌ ura + NH3 | extracellular space | - | - | -
R00976_e: uracil:acceptor oxidoreductase | H2O + ura + A ⇌ AH2 + Malonylurea | extracellular space | - | - | -
R01413_e: thymine:acceptor oxidoreductase | H2O + thym + A ⇌ AH2 + 5-Methylbarbiturate | extracellular space | - | - | -
R03870_e: 5-Methylbarbiturate amidohydrolase | 2 H2O + 5-Methylbarbiturate ⇌ Urea CH4N2O + Methylmalonate | extracellular space | - | - | -
R07629_e: 3-oxo-3-ureidopropanoate amidohydrolase (urea- and malonate-forming) | H2O + Malonuric acid ⇌ Urea CH4N2O + HC00319 | extracellular space | - | - | -
R02139_e: Barbiturate amidohydrolase | H2O + Malonylurea ⇌ Malonuric acid | extracellular space | - | - | -
R00977_e: 5,6-Dihydrouracil:NAD+ oxidoreductase | NAD+ + 5,6-dihydrouracil ⇌ H+ + ura + NADH | extracellular space | - | - | -
R00978_e: 5,6-Dihydrouracil:NADP+ oxidoreductase | NADP+ + 5,6-dihydrouracil ⇌ H+ + ura + NADPH | extracellular space | - | - | -
R01055_e: Uracil hydro-lyase (adding D-ribose 5-phosphate) | r5p + ura ⇌ H2O + Pseudouridine 5'-phosphate | extracellular space | - | - | -
R03315_e: ATP:pseudouridine 5'-phosphotransferase | ATP C10H12N5O13P3 + Pseudouridine ⇌ ADP C10H12N5O10P2 + Pseudouridine 5'-phosphate | extracellular space | - | - | -
R01080_e: Uridine ribohydrolase | H2O + uri ⇌ rib-D + ura | extracellular space | - | - | -
R02137_e: Cytidine ribohydrolase | cytd + H2O ⇌ csn + rib-D | extracellular space | - | - | -
R00510_e: Cytidine-5'-monophosphate phosphoribo(deoxyribo)hydrolase | CMP C9H12N3O8P + H2O ⇌ csn + r5p | extracellular space | - | - | -
R02296_e: Cytidine:orthophosphate alpha-D-ribosyltransferase | cytd + Phosphate ⇌ csn + Ribose 1-phosphate | extracellular space | - | - | -
R01876_e: Uridine:orthophosphate ribosyltransferase | Phosphate + uri ⇌ ura + Ribose 1-phosphate | extracellular space | - | - | -
R01411_e: 5-Methylcytosine aminohydrolase | H2O + 5-Methylcytosine ⇌ thym + NH3 | extracellular space | - | - | -
R01414_e: 5,6-Dihydrothymine:NAD+ oxidoreductase | NAD+ + 5,6-Dihydrothymine ⇌ H+ + thym + NADH | extracellular space | - | - | -
R01415_e: 5,6-Dihydrothymine:NADP+ oxidoreductase | NADP+ + 5,6-Dihydrothymine ⇌ H+ + thym + NADPH | extracellular space | - | - | -
R02806_e: Nucleoside:purine(pyrimidine) deoxy-D-ribosyltransferase | Thymidine C10H14N2O5 + Base ⇌ thym + Deoxynucleoside | extracellular space | - | - | -
R02092_e: dTDP diphosphohydrolase | H2O + DTDP C10H13N2O11P2 ⇌ DTMP C10H13N2O8P + Phosphate | extracellular space | - | - | -
R02094_e: ATP:dTMP phosphotransferase | DTMP C10H13N2O8P + ATP C10H12N5O13P3 ⇌ ADP C10H12N5O10P2 + DTDP C10H13N2O11P2 | extracellular space | - | - | -
R02093_e: ATP:nucleoside-diphosphate phosphatransferase | ATP C10H12N5O13P3 + DTDP C10H13N2O11P2 ⇌ ADP C10H12N5O10P2 + DTTP C10H13N2O14P3 | extracellular space | - | - | -
R00378_e: Thymidine triphosphate:DNA deoxynucleotidyltransferase | DTTP C10H13N2O14P3 ⇌ Diphosphate | extracellular space | - | - | -
R02095_e: dTTP nucleotidohydrolase | H2O + DTTP C10H13N2O14P3 ⇌ Phosphate + DTDP C10H13N2O11P2 | extracellular space | - | - | -
R02096_e: dTTP:cytidine 5'-phosphotransferase | cytd + DTTP C10H13N2O14P3 ⇌ CMP C9H12N3O8P + DTDP C10H13N2O11P2 | extracellular space | - | - | -
R00511_e: Cytidine-5'-monophosphate phosphohydrolase | CMP C9H12N3O8P + H2O ⇌ cytd + Phosphate | extracellular space | - | - | -
R00513_e: ATP:cytidine 5'-phosphotransferase | cytd + ATP C10H12N5O13P3 ⇌ CMP C9H12N3O8P + ADP C10H12N5O10P2 | extracellular space | - | - | -
R00512_e: ATP:CMP phosphotransferase | CMP C9H12N3O8P + ATP C10H12N5O13P3 ⇌ ADP C10H12N5O10P2 + CDP C9H12N3O11P2 | extracellular space | - | - | -
R00440_e: Polyribonucleotide:orthophosphate nucleotidyltransferase | Phosphate ⇌ CDP C9H12N3O11P2 | extracellular space | - | - | -
R00514_e: CDP diphosphohydrolase | H2O + CDP C9H12N3O11P2 ⇌ CMP C9H12N3O8P + Phosphate | extracellular space | - | - | -
R00515_e: CTP pyrophosphohydrolase | H2O + CTP C9H12N3O14P3 ⇌ CMP C9H12N3O8P + Diphosphate | extracellular space | - | - | -
R00516_e: UTP:cytidine 5'-phosphotransferase | cytd + UTP C9H11N2O15P3 ⇌ CMP C9H12N3O8P + UDP C9H11N2O12P2 | extracellular space | - | - | -
R00517_e: GTP:cytidine 5'-phosphotransferase | cytd + GTP C10H12N5O14P3 ⇌ CMP C9H12N3O8P + GDP C10H12N5O11P2 | extracellular space | - | - | -
R00962_e: ITP:cytidine 5'-phosphotransferase | cytd + ITP C10H11N4O14P3 ⇌ CMP C9H12N3O8P + IDP C10H11N4O11P2 | extracellular space | - | - | -
R01548_e: dATP:cytidine 5'-phosphotransferase | cytd + DATP C10H12N5O12P3 ⇌ CMP C9H12N3O8P + DADP C10H12N5O9P2 | extracellular space | - | - | -
R02091_e: dGTP:cytidine 5'-phosphotransferase | cytd + DGTP C10H12N5O13P3 ⇌ CMP C9H12N3O8P + DGDP C10H12N5O10P2 | extracellular space | - | - | -
R02371_e: dCTP:cytidine 5'-phosphotransferase | cytd + DCTP C9H12N3O13P3 ⇌ CMP C9H12N3O8P + DCDP C9H12N3O10P2 | extracellular space | - | - | -
R02372_e: dUTP:cytidine 5'-phosphotransferase | cytd + DUTP C9H11N2O14P3 ⇌ CMP C9H12N3O8P + DUDP C9H11N2O11P2 | extracellular space | - | - | -
R02018_e: 2'-Deoxyuridine 5'-diphosphate:oxidized-thioredoxin | H2O + Oxidized thioredoxin + DUDP C9H11N2O11P2 ⇌ UDP C9H11N2O12P2 + Reduced thioredoxin | extracellular space | - | - | -
R02016_e: TRDR | NADP+ + Reduced thioredoxin ⇌ H+ + NADPH + Oxidized thioredoxin | extracellular space | - | - | -
R02022_e: Ribonucleotide reductase: CTP | H2O + DCTP C9H12N3O13P3 + Oxidized thioredoxin ⇌ CTP C9H12N3O14P3 + Reduced thioredoxin | extracellular space | - | - | -
R00442_e: Uridine triphosphate:RNA nucleotidyltransferase (DNA-directed) | CTP C9H12N3O14P3 ⇌ Diphosphate | extracellular space | - | - | -
R00568_e: CTP aminohydrolase | H2O + CTP C9H12N3O14P3 ⇌ NH3 + UTP C9H11N2O15P3 | extracellular space | - | - | -
R00156_e: ATP:nucleoside-diphosphate phosphatransferase | ATP C10H12N5O13P3 + UDP C9H11N2O12P2 ⇌ ADP C10H12N5O10P2 + UTP C9H11N2O15P3 | extracellular space | - | - | -
R00159_e: UTP diphosphohydrolase | H2O + UTP C9H11N2O15P3 ⇌ Phosphate + UDP C9H11N2O12P2 | extracellular space | - | - | -